Biosynthesis of cofactors - Halalkalibacterium halodurans (part 1 of 2)
KEGG pathway bha01240
Organism: Halalkalibacterium halodurans (Prokaryotes > Bacteria > Bacilli > Halalkalibacterium)
Genes are placed on KEGG's reference pathway by orthology. The organism may not use every step.
Class: Pathway map

Cobalamin biosynthesis, cobyrinate a,c-diamide => cobalamin (module M00122, complete in this genome):
Step 1: Cob(II)yrinate a,c diamide => Adenosyl cobyrinate a,c diamide. 2 ATP + 2 Cob(II)yrinate a,c diamide + [Reduced NADPH---hemoprotein reductase] <=> 2 Triphosphate + 2 Adenosyl cobyrinate a,c diamide + [Oxidized NADPH---hemoprotein reductase] (R12184, EC 2.5.1.17). Catalysed by cob(I)alamin adenosyltransferase: BH1595.
Step 2: Adenosyl cobyrinate a,c diamide => Adenosyl cobyrinate hexaamide. Adenosyl cobyrinate a,c diamide + 4 L-Glutamine + 4 ATP + 4 H2O <=> Adenosyl cobyrinate hexaamide + 4 L-Glutamate + 4 Orthophosphate + 4 ADP (R05225, EC 6.3.5.10). Catalysed by adenosylcobyric acid synthase: cobQ (BH1591).
Step 3: Adenosyl cobyrinate hexaamide => Adenosyl cobinamide. ATP + Adenosyl cobyrinate hexaamide + (R)-1-Aminopropan-2-ol <=> ADP + Orthophosphate + Adenosyl cobinamide (R07302, EC 6.3.1.10). Catalysed by adenosylcobinamide-phosphate synthase: cobD (BH1588).
Step 4: Adenosyl cobinamide => Adenosyl cobinamide phosphate. Adenosyl cobinamide + ATP <=> Adenosyl cobinamide phosphate + ADP (R05221, EC 2.7.1.156). Catalysed by adenosylcobinamide kinase / adenosylcobinamide-phosphate guanylyltransferase: cobP (BH1590), BH1594. Alternatively: Adenosyl cobinamide + GTP <=> Adenosyl cobinamide phosphate + GDP (R06558, EC 2.7.1.156). Catalysed by adenosylcobinamide kinase / adenosylcobinamide-phosphate guanylyltransferase: cobP, BH1594.
- Alternative to steps 3-4: Adenosyl cobyrinate hexaamide => Adenosyl cobinamide phosphate. Adenosyl cobyrinate hexaamide + D-1-Aminopropan-2-ol O-phosphate + ATP <=> Adenosyl cobinamide phosphate + ADP + Orthophosphate (R06529, EC 6.3.1.10). Catalysed by adenosylcobinamide-phosphate synthase: cobD.
Step 5: Adenosyl cobinamide phosphate => Adenosine-GDP-cobinamide. Adenosyl cobinamide phosphate + GTP <=> Adenosine-GDP-cobinamide + Diphosphate (R05222, EC 2.7.7.62). Catalysed by adenosylcobinamide kinase / adenosylcobinamide-phosphate guanylyltransferase: cobP, BH1594.
Step 6: New starting compound: Dimethylbenzimidazole => N1-(5-Phospho-alpha-D-ribosyl)-5,6-dimethylbenzimidazole. Nicotinate D-ribonucleotide + Dimethylbenzimidazole <=> Nicotinate + N1-(5-Phospho-alpha-D-ribosyl)-5,6-dimethylbenzimidazole + H+ (R04148, EC 2.4.2.21). Catalysed by nicotinate-nucleotide--dimethylbenzimidazole phosphoribosyltransferase: BH0284.
Step 7: N1-(5-Phospho-alpha-D-ribosyl)-5,6-dimethylbenzimidazole => alpha-Ribazole. N1-(5-Phospho-alpha-D-ribosyl)-5,6-dimethylbenzimidazole + H2O <=> alpha-Ribazole + Orthophosphate (R04594, EC 3.1.3.73). Catalysed by alpha-ribazole phosphatase: BH1593.
Step 8: Adenosine-GDP-cobinamide + alpha-Ribazole => Cobamide coenzyme. Cobamide coenzyme + GMP <=> Adenosine-GDP-cobinamide + alpha-Ribazole (R05223, EC 2.7.8.26). Catalysed by adenosylcobinamide-GDP ribazoletransferase: cobS (BH1592).

Pimeloyl-ACP biosynthesis, BioC-BioH pathway, malonyl-ACP => pimeloyl-ACP (module M00572, complete in this genome):
Step 1: Malonyl-[acyl-carrier protein] => Malonyl-[acp] methyl ester. S-Adenosyl-L-methionine + Malonyl-[acyl-carrier protein] <=> S-Adenosyl-L-homocysteine + Malonyl-[acp] methyl ester (R09543, EC 2.1.1.197). Catalysed by malonyl-CoA O-methyltransferase: BH3909.
Step 2: Malonyl-[acp] methyl ester => 3-Ketoglutaryl-[acp] methyl ester. Malonyl-[acp] methyl ester + Malonyl-[acyl-carrier protein] <=> 3-Ketoglutaryl-[acp] methyl ester + CO2 + Acyl-carrier protein (R10115, EC 2.3.1.179). Catalysed by 3-oxoacyl-[acyl-carrier-protein] synthase II: fabF (BH1840), BH2882.
Step 3: 3-Ketoglutaryl-[acp] methyl ester => 3-Hydroxyglutaryl-[acp] methyl ester. 3-Ketoglutaryl-[acp] methyl ester + NADPH + H+ <=> 3-Hydroxyglutaryl-[acp] methyl ester + NADP+ (R10116, EC 1.1.1.100). Catalysed by 3-oxoacyl-[acyl-carrier protein] reductase: BH0506, BH0932, BH1842, BH1843, BH2391, fabG (BH2491), BH3182, BH3896.
Step 4: 3-Hydroxyglutaryl-[acp] methyl ester => Enoylglutaryl-[acp] methyl ester. 3-Hydroxyglutaryl-[acp] methyl ester <=> Enoylglutaryl-[acp] methyl ester + H2O (R10117, EC 4.2.1.59). Catalysed by 3-hydroxyacyl-[acyl-carrier-protein] dehydratase: fabZ (BH1850), BH3735.
Step 5: Enoylglutaryl-[acp] methyl ester => Glutaryl-[acp] methyl ester. Enoylglutaryl-[acp] methyl ester + NADPH + H+ <=> Glutaryl-[acp] methyl ester + NADP+ (R10118, EC 1.3.1.10). Catalysed by enoyl-[acyl-carrier protein] reductase I: BH2843.
Step 6: Glutaryl-[acp] methyl ester => 3-Ketopimeloyl-[acp] methyl ester. Glutaryl-[acp] methyl ester + Malonyl-[acyl-carrier protein] <=> 3-Ketopimeloyl-[acp] methyl ester + CO2 + Acyl-carrier protein (R10119, EC 2.3.1.179). Catalysed by 3-oxoacyl-[acyl-carrier-protein] synthase II: fabF, BH2882.
Step 7: 3-Ketopimeloyl-[acp] methyl ester => 3-Hydroxypimeloyl-[acp] methyl ester. 3-Ketopimeloyl-[acp] methyl ester + NADPH + H+ <=> 3-Hydroxypimeloyl-[acp] methyl ester + NADP+ (R10120, EC 1.1.1.100). Catalysed by 3-oxoacyl-[acyl-carrier protein] reductase: BH0506, BH0932, BH1842, BH1843, BH2391, fabG, BH3182, BH3896.
Step 8: 3-Hydroxypimeloyl-[acp] methyl ester => Enoylpimeloyl-[acp] methyl ester. 3-Hydroxypimeloyl-[acp] methyl ester <=> Enoylpimeloyl-[acp] methyl ester + H2O (R10121, EC 4.2.1.59). Catalysed by 3-hydroxyacyl-[acyl-carrier-protein] dehydratase: fabZ, BH3735.
Step 9: Enoylpimeloyl-[acp] methyl ester => Pimeloyl-[acyl-carrier protein] methyl ester. Enoylpimeloyl-[acp] methyl ester + NADPH + H+ <=> Pimeloyl-[acyl-carrier protein] methyl ester + NADP+ (R10122, EC 1.3.1.10). Catalysed by enoyl-[acyl-carrier protein] reductase I: BH2843.
Step 10: Pimeloyl-[acyl-carrier protein] methyl ester => Pimeloyl-[acyl-carrier protein]. Pimeloyl-[acyl-carrier protein] methyl ester + H2O <=> Pimeloyl-[acyl-carrier protein] + Methanol (R09725, EC 3.1.1.85). Catalysed by pimeloyl-[acyl-carrier protein] methyl ester esterase: BH3908.

Riboflavin biosynthesis, plants and bacteria, GTP => riboflavin/FMN/FAD (module M00125, complete in this genome):
Step 1: GTP => 2,5-Diamino-6-(5-phospho-D-ribosylamino)pyrimidin-4(3H)-one. GTP + 4 H2O <=> Formate + 2,5-Diamino-6-(5-phospho-D-ribosylamino)pyrimidin-4(3H)-one + 2 Orthophosphate (R00425, EC 3.5.4.25). Catalysed by 3,4-dihydroxy 2-butanone 4-phosphate synthase / GTP cyclohydrolase II: ribA (BH1556).
Step 2: 2,5-Diamino-6-(5-phospho-D-ribosylamino)pyrimidin-4(3H)-one => 5-Amino-6-(5'-phosphoribosylamino)uracil. 2,5-Diamino-6-(5-phospho-D-ribosylamino)pyrimidin-4(3H)-one + H2O <=> 5-Amino-6-(5'-phosphoribosylamino)uracil + Ammonia (R03459, EC 3.5.4.26). Catalysed by diaminohydroxyphosphoribosylaminopyrimidine deaminase / 5-amino-6-(5-phosphoribosylamino)uracil reductase: ribG (BH1554).
Step 3: 5-Amino-6-(5'-phosphoribosylamino)uracil => 5-Amino-6-(5'-phospho-D-ribitylamino)uracil. 5-Amino-6-(5'-phospho-D-ribitylamino)uracil + NADP+ <=> 5-Amino-6-(5'-phosphoribosylamino)uracil + NADPH + H+ (R03458, EC 1.1.1.193). Catalysed by diaminohydroxyphosphoribosylaminopyrimidine deaminase / 5-amino-6-(5-phosphoribosylamino)uracil reductase: ribG.
Step 4: 5-Amino-6-(5'-phospho-D-ribitylamino)uracil => 5-Amino-6-(1-D-ribitylamino)uracil. 5-Amino-6-(5'-phospho-D-ribitylamino)uracil + H2O <=> 5-Amino-6-(1-D-ribitylamino)uracil + Orthophosphate (R07280, EC 3.1.3.104). Catalysed by 5-amino-6-(5-phospho-D-ribitylamino)uracil phosphatase: BH0497, BH2906.
Step 5: New starting compound: D-Ribulose 5-phosphate => L-3,4-Dihydroxybutan-2-one 4-phosphate. D-Ribulose 5-phosphate <=> L-3,4-Dihydroxybutan-2-one 4-phosphate + Formate (R07281, EC 4.1.99.12). Catalysed by 3,4-dihydroxy 2-butanone 4-phosphate synthase / GTP cyclohydrolase II: ribA.
Step 6: 5-Amino-6-(1-D-ribitylamino)uracil + L-3,4-Dihydroxybutan-2-one 4-phosphate => 6,7-Dimethyl-8-(D-ribityl)lumazine. 5-Amino-6-(1-D-ribitylamino)uracil + L-3,4-Dihydroxybutan-2-one 4-phosphate <=> 6,7-Dimethyl-8-(D-ribityl)lumazine + 2 H2O + Orthophosphate (R04457, EC 2.5.1.78). Catalysed by 6,7-dimethyl-8-ribityllumazine synthase: ribH (BH1557).
Step 7: 6,7-Dimethyl-8-(D-ribityl)lumazine => Riboflavin. 2 6,7-Dimethyl-8-(D-ribityl)lumazine <=> Riboflavin + 5-Amino-6-(1-D-ribitylamino)uracil (R00066, EC 2.5.1.9). Catalysed by riboflavin synthase: ribB (BH1555).
Step 8: Riboflavin => FMN. ATP + Riboflavin <=> ADP + FMN (R00549, EC 2.7.1.26). Catalysed by riboflavin kinase / FMN adenylyltransferase: ribC (BH2409).
Step 9: FMN => FAD. ATP + FMN <=> Diphosphate + FAD (R00161, EC 2.7.7.2). Catalysed by riboflavin kinase / FMN adenylyltransferase: ribC.

Heme biosynthesis, bacteria, glutamyl-tRNA => coproporphyrin III => heme (module M00926, complete in this genome):
Step 1: L-Glutamyl-tRNA(Glu) => (S)-4-Amino-5-oxopentanoate. L-Glutamyl-tRNA(Glu) + NADPH + H+ <=> (S)-4-Amino-5-oxopentanoate + tRNA(Glu) + NADP+ (R04109, EC 1.2.1.70). Catalysed by glutamyl-tRNA reductase: hemA (BH3048).
Step 2: (S)-4-Amino-5-oxopentanoate => 5-Aminolevulinate. 5-Aminolevulinate <=> (S)-4-Amino-5-oxopentanoate (R02272, EC 5.4.3.8). Catalysed by glutamate-1-semialdehyde 2,1-aminomutase: gsaB (BH0943), BH2941, hemL (BH3043).
Step 3: 5-Aminolevulinate => Porphobilinogen. 2 5-Aminolevulinate <=> Porphobilinogen + 2 H2O (R00036, EC 4.2.1.24). Catalysed by porphobilinogen synthase: hemB (BH3044).
Step 4: Porphobilinogen => Hydroxymethylbilane. 4 Porphobilinogen + H2O <=> Hydroxymethylbilane + 4 Ammonia (R00084, EC 2.5.1.61). Catalysed by hydroxymethylbilane synthase: hemC (BH3046).
Step 5: Hydroxymethylbilane => Uroporphyrinogen III. Hydroxymethylbilane <=> Uroporphyrinogen III + H2O (R03165, EC 4.2.1.75). Catalysed by uroporphyrinogen-III synthase: BH2162, hemD (BH3045); uroporphyrinogen III methyltransferase / synthase: BH1495.
Step 6: Uroporphyrinogen III => Coproporphyrinogen III. Uroporphyrinogen III <=> Coproporphyrinogen III + 4 CO2 (R03197, EC 4.1.1.37). Catalysed by uroporphyrinogen decarboxylase: hemE (BH1202).
Step 7: Coproporphyrinogen III => Coproporphyrin III. Coproporphyrinogen III + 3 Oxygen <=> Coproporphyrin III + 3 Hydrogen peroxide (R04178, EC 1.3.3.15). Catalysed by protoporphyrinogen/coproporphyrinogen III oxidase: hemY (BH1204).
Step 8: Coproporphyrin III => Fe-coproporphyrin III. Fe-coproporphyrin III + 2 H+ <=> Coproporphyrin III + Fe2+ (R11329, EC 4.99.1.9). Catalysed by protoporphyrin/coproporphyrin ferrochelatase: hemH (BH1203).
Step 9: Fe-coproporphyrin III => Heme. Fe-coproporphyrin III + 2 Hydrogen peroxide <=> Heme + 2 CO2 + 4 H2O (R11522, EC 1.3.98.5). Catalysed by hydrogen peroxide-dependent heme synthase: BH3825.

Tetrahydrofolate biosynthesis, GTP => THF (module M00126, complete in this genome):
Step 1: GTP => Formamidopyrimidine nucleoside triphosphate. GTP + H2O <=> Formamidopyrimidine nucleoside triphosphate (R00428, EC 3.5.4.16). Catalysed by GTP cyclohydrolase IA: mtrA (BH1646); GTP cyclohydrolase IB: BH0998.
Step 2: Formamidopyrimidine nucleoside triphosphate => 2,5-Diaminopyrimidine nucleoside triphosphate. Formamidopyrimidine nucleoside triphosphate + H2O <=> 2,5-Diaminopyrimidine nucleoside triphosphate + Formate (R05046, EC 3.5.4.16). Catalysed by GTP cyclohydrolase IA: mtrA; GTP cyclohydrolase IB: BH0998.
Step 3: 2,5-Diaminopyrimidine nucleoside triphosphate <=> 2,5-Diamino-6-(5'-triphosphoryl-3',4'-trihydroxy-2'-oxopentyl)-amino-4-oxopyrimidine (R05048, EC 3.5.4.16). Catalysed by GTP cyclohydrolase IA: mtrA; GTP cyclohydrolase IB: BH0998.
Step 4: 2,5-Diamino-6-(5'-triphosphoryl-3',4'-trihydroxy-2'-oxopentyl)-amino-4-oxopyrimidine => 7,8-Dihydroneopterin 3'-triphosphate. 7,8-Dihydroneopterin 3'-triphosphate + H2O <=> 2,5-Diamino-6-(5'-triphosphoryl-3',4'-trihydroxy-2'-oxopentyl)-amino-4-oxopyrimidine (R04639, EC 3.5.4.16). Catalysed by GTP cyclohydrolase IA: mtrA; GTP cyclohydrolase IB: BH0998.
Step 5: 7,8-Dihydroneopterin 3'-triphosphate => Dihydroneopterin phosphate. Reaction R04638. No gene is listed for this step.
Step 6: Dihydroneopterin phosphate => 7,8-Dihydroneopterin. Reaction R04621. No gene is listed for this step.
- Alternative to steps 5-6: 7,8-Dihydroneopterin 3'-triphosphate => 7,8-Dihydroneopterin. 7,8-Dihydroneopterin 3'-triphosphate + 3 H2O <=> 7,8-Dihydroneopterin + 3 Orthophosphate (R04620, EC 3.1.3.1). Catalysed by alkaline phosphatase: BH0874.
Step 7: 7,8-Dihydroneopterin => 6-(Hydroxymethyl)-7,8-dihydropterin. 7,8-Dihydroneopterin <=> Glycolaldehyde + 6-(Hydroxymethyl)-7,8-dihydropterin (R03504, EC 4.1.2.25). Catalysed by 7,8-dihydroneopterin aldolase/epimerase/oxygenase: folA (BH0094).
Step 8: 6-(Hydroxymethyl)-7,8-dihydropterin => 6-Hydroxymethyl-7,8-dihydropterin diphosphate. ATP + 6-(Hydroxymethyl)-7,8-dihydropterin <=> AMP + 6-Hydroxymethyl-7,8-dihydropterin diphosphate (R03503, EC 2.7.6.3). Catalysed by 2-amino-4-hydroxy-6-hydroxymethyldihydropteridine diphosphokinase: folK (BH0095).
Step 9: From the product of step 7: 6-(Hydroxymethyl)-7,8-dihydropterin => Dihydropteroate. 6-(Hydroxymethyl)-7,8-dihydropterin + 4-Aminobenzoate <=> Dihydropteroate + H2O (R03066, EC 2.5.1.15). Catalysed by dihydropteroate synthase: sul (BH0093).
Step 10: From the product of step 8: 6-Hydroxymethyl-7,8-dihydropterin diphosphate => Dihydropteroate. 6-Hydroxymethyl-7,8-dihydropterin diphosphate + 4-Aminobenzoate <=> Diphosphate + Dihydropteroate (R03067, EC 2.5.1.15). Catalysed by dihydropteroate synthase: sul.
Step 11: Dihydropteroate => Dihydrofolate. ATP + Dihydropteroate + L-Glutamate <=> ADP + Orthophosphate + Dihydrofolate (R02237, EC 6.3.2.12, 6.3.2.17). Catalysed by dihydrofolate synthase / folylpolyglutamate synthase: folC (BH3037).
Step 12: Dihydrofolate <=> Tetrahydrofolate. Tetrahydrofolate + NAD+ <=> Dihydrofolate + NADH + H+ (R00936, EC 1.5.1.3). Catalysed by dihydrofolate reductase: dfrA (BH3450). Alternatively: Tetrahydrofolate + NADP+ <=> Dihydrofolate + NADPH + H+ (R00939, EC 1.5.1.3). Catalysed by dihydrofolate reductase: dfrA.

Pyrimidine ribonucleotide biosynthesis, UMP => UDP/UTP,CDP/CTP (module M00052, complete in this genome):
Step 1: UMP <=> UDP. ATP + UMP <=> ADP + UDP (R00158, EC 2.7.4.22). Catalysed by uridylate kinase: smbA (BH2425).
Step 2: UDP <=> UTP. ATP + UDP <=> ADP + UTP (R00156, EC 2.7.4.6). Catalysed by nucleoside-diphosphate kinase: ndk (BH1654).
Step 3: UTP => CTP. ATP + UTP + Ammonia <=> ADP + Orthophosphate + CTP (R00571, EC 6.3.4.2). Catalysed by CTP synthase: ctrA (BH3792). Alternatively: ATP + UTP + L-Glutamine + H2O <=> ADP + Orthophosphate + CTP + L-Glutamate (R00573, EC 6.3.4.2). Catalysed by CTP synthase: ctrA.
Step 4: CTP <=> CDP. ATP + CDP <=> ADP + CTP (R00570, EC 2.7.4.6). Catalysed by nucleoside-diphosphate kinase: ndk.

NAD biosynthesis, aspartate => quinolinate => NAD (module M00115, complete in this genome):
Step 1: L-Aspartate => Iminoaspartate. L-Aspartate + Oxygen <=> Iminoaspartate + Hydrogen peroxide (R00481, EC 1.4.3.16). Catalysed by L-aspartate oxidase: nadB (BH1218).
Step 2: Iminoaspartate => Quinolinate. Quinolinate + 2 H2O + Orthophosphate <=> Iminoaspartate + Glycerone phosphate (R04292, EC 2.5.1.72). Catalysed by quinolinate synthase: nadA (BH1220).
Step 3: Quinolinate => Nicotinate D-ribonucleotide. Nicotinate D-ribonucleotide + Diphosphate + CO2 <=> Quinolinate + 5-Phospho-alpha-D-ribose 1-diphosphate (R03348, EC 2.4.2.19). Catalysed by nicotinate-nucleotide pyrophosphorylase (carboxylating): nadC (BH1219).
Step 4: Nicotinate D-ribonucleotide => Deamino-NAD+. ATP + Nicotinate D-ribonucleotide <=> Diphosphate + Deamino-NAD+ (R03005, EC 2.7.7.18). Catalysed by nicotinate-nucleotide adenylyltransferase: BH1326.
Step 5: Deamino-NAD+ => NAD+. ATP + Deamino-NAD+ + Ammonia <=> AMP + Diphosphate + NAD+ (R00189, EC 6.3.1.5). Catalysed by NAD+ synthase: nadE (BH2285).

Pantothenate biosynthesis, valine/L-aspartate => pantothenate (module M00119, complete in this genome):
Step 1: L-Valine <=> 3-Methyl-2-oxobutanoic acid. L-Valine + 2-Oxoglutarate <=> 3-Methyl-2-oxobutanoic acid + L-Glutamate (R01214, EC 2.6.1.42). Catalysed by branched-chain amino acid aminotransferase: bcaT (BH2156).
Step 2: 3-Methyl-2-oxobutanoic acid => 2-Dehydropantoate. 5,10-Methylenetetrahydrofolate + 3-Methyl-2-oxobutanoic acid + H2O <=> Tetrahydrofolate + 2-Dehydropantoate (R01226, EC 2.1.2.11). Catalysed by 3-methyl-2-oxobutanoate hydroxymethyltransferase: panB (BH1687).
Step 3: 2-Dehydropantoate => (R)-Pantoate. (R)-Pantoate + NADP+ <=> 2-Dehydropantoate + NADPH + H+ (R02472, EC 1.1.1.169). Catalysed by 2-dehydropantoate 2-reductase: BH1763, apbA (BH2579).
Step 4: New starting compound: L-Aspartate => beta-Alanine. L-Aspartate <=> beta-Alanine + CO2 (R00489, EC 4.1.1.11). Catalysed by aspartate 1-decarboxylase: panD (BH1689).
Step 5: (R)-Pantoate + beta-Alanine => Pantothenate. ATP + (R)-Pantoate + beta-Alanine <=> AMP + Diphosphate + Pantothenate (R02473, EC 6.3.2.1). Catalysed by pantoate--beta-alanine ligase: panC (BH1688).

Coenzyme A biosynthesis, pantothenate => CoA (module M00120, complete in this genome):
Step 1: Pantothenate => D-4'-Phosphopantothenate. ATP + Pantothenate <=> ADP + D-4'-Phosphopantothenate (R03018, EC 2.7.1.33). Catalysed by type I pantothenate kinase: BH2875; type III pantothenate kinase: BH0086.
Step 2: D-4'-Phosphopantothenate => (R)-4'-Phosphopantothenoyl-L-cysteine. CTP + D-4'-Phosphopantothenate + L-Cysteine <=> CMP + Diphosphate + (R)-4'-Phosphopantothenoyl-L-cysteine (R04231, EC 6.3.2.5). Catalysed by phosphopantothenoylcysteine decarboxylase / phosphopantothenate---cysteine ligase: dfp (BH2510).
Step 3: (R)-4'-Phosphopantothenoyl-L-cysteine => Pantetheine 4'-phosphate. (R)-4'-Phosphopantothenoyl-L-cysteine <=> Pantetheine 4'-phosphate + CO2 (R03269, EC 4.1.1.36). Catalysed by phosphopantothenoylcysteine decarboxylase / phosphopantothenate---cysteine ligase: dfp.
Step 4: Pantetheine 4'-phosphate => Dephospho-CoA. ATP + Pantetheine 4'-phosphate <=> Diphosphate + Dephospho-CoA (R03035, EC 2.7.7.3). Catalysed by pantetheine-phosphate adenylyltransferase: coaD_or_kdtB (BH2589).
Step 5: Dephospho-CoA => CoA. ATP + Dephospho-CoA <=> ADP + CoA (R00130, EC 2.7.1.24). Catalysed by dephospho-CoA kinase: BH3150.

Biotin biosynthesis, pimeloyl-ACP/CoA => biotin (module M00123, complete in this genome):
Step 1: Pimeloyl-[acyl-carrier protein] => 8-Amino-7-oxononanoate. Pimeloyl-[acyl-carrier protein] + L-Alanine <=> 8-Amino-7-oxononanoate + Acyl-carrier protein + CO2 (R10124, EC 2.3.1.47). Catalysed by 8-amino-7-oxononanoate synthase: bioF (BH3907).
Step 2: New starting compound: Pimeloyl-CoA => 8-Amino-7-oxononanoate. Pimeloyl-CoA + L-Alanine <=> 8-Amino-7-oxononanoate + CoA + CO2 (R03210, EC 2.3.1.47). Catalysed by 8-amino-7-oxononanoate synthase: bioF.
Step 3: 8-Amino-7-oxononanoate => 7,8-Diaminononanoate. Reaction R03231. No gene is listed for this step.
- Alternative to step 3: 8-Amino-7-oxononanoate => 7,8-Diaminononanoate. L-Lysine + 8-Amino-7-oxononanoate <=> L-2-Aminoadipate 6-semialdehyde + 7,8-Diaminononanoate (R10699, EC 2.6.1.105). Catalysed by lysine---8-amino-7-oxononanoate aminotransferase: BH0782.
Step 4: 7,8-Diaminononanoate => Dethiobiotin. ATP + 7,8-Diaminononanoate + CO2 <=> ADP + Orthophosphate + Dethiobiotin (R03182, EC 6.3.3.3). Catalysed by dethiobiotin synthetase: BH0783.
Step 5: Dethiobiotin => Biotin. Dethiobiotin + Sulfur donor + 2 S-Adenosyl-L-methionine + 2 e- + 2 H+ <=> Biotin + 2 L-Methionine + 2 5'-Deoxyadenosine (R01078, EC 2.8.1.6). Catalysed by biotin synthase: bioB (BH1748).

Molybdenum cofactor biosynthesis, GTP => molybdenum cofactor (module M00880, complete in this genome):
Step 1: GTP => (8S)-3',8-Cyclo-7,8-dihydroguanosine 5'-triphosphate. GTP + S-Adenosyl-L-methionine + Reduced acceptor <=> (8S)-3',8-Cyclo-7,8-dihydroguanosine 5'-triphosphate + 5'-Deoxyadenosine + L-Methionine + Acceptor (R09394, EC 4.1.99.22). Catalysed by GTP 3',8-cyclase: narA (BH2526).
Step 2: (8S)-3',8-Cyclo-7,8-dihydroguanosine 5'-triphosphate => Precursor Z. (8S)-3',8-Cyclo-7,8-dihydroguanosine 5'-triphosphate + H2O <=> Precursor Z + Diphosphate (R11372, EC 4.6.1.17). Catalysed by cyclic pyranopterin monophosphate synthase: moaC (BH3023).
Step 3: Precursor Z => Molybdopterin. Precursor Z + 2 Thiocarboxy-[sulfur-carrier protein] <=> Molybdopterin + 2 Sulfur-carrier protein (R09395, EC 2.8.1.12). Catalysed by molybdopterin synthase catalytic subunit: moaE (BH3019).
Step 4: Molybdopterin => Adenylated molybdopterin. ATP + Molybdopterin <=> Diphosphate + Adenylated molybdopterin (R09726, EC 2.7.7.75). Catalysed by molybdopterin adenylyltransferase: moaB (BH3022).
Step 5: Adenylated molybdopterin => Molybdoenzyme molybdenum cofactor. Adenylated molybdopterin + Molybdate <=> Molybdoenzyme molybdenum cofactor + AMP + H2O (R09735, EC 2.10.1.1). Catalysed by molybdopterin molybdotransferase: moeA (BH3021).

Adenine ribonucleotide biosynthesis, IMP => ADP,ATP (module M00049, complete in this genome):
Step 1: IMP => N6-(1,2-Dicarboxyethyl)-AMP. GTP + IMP + L-Aspartate <=> GDP + Orthophosphate + N6-(1,2-Dicarboxyethyl)-AMP (R01135, EC 6.3.4.4). Catalysed by adenylosuccinate synthase: purA (BH4028).
Step 2: N6-(1,2-Dicarboxyethyl)-AMP => AMP. N6-(1,2-Dicarboxyethyl)-AMP <=> Fumarate + AMP (R01083, EC 4.3.2.2). Catalysed by adenylosuccinate lyase: purB (BH0625).
Step 3: AMP => ADP. ATP + AMP <=> 2 ADP (R00127, EC 2.7.4.3). Catalysed by adenylate kinase: adk (BH0155).
Step 4: ADP => ATP. ATP + NDP <=> ADP + Nucleoside triphosphate (R00331, EC 2.7.4.6). Catalysed by nucleoside-diphosphate kinase: ndk.
